One subsystem of Path2Models BMID000000140843, a genome-scale metabolic model of Staphylococcus aureus (strain JH1): 1 reaction and 1 gene.
The model assigns no subsystems; reactions are grouped by the KEGG pathway of their KEGG reaction, so a group may be only a fragment of its pathway. Arrows are two-way because the pipeline did not curate directions.

1. farnesyl-diphosphate:farnesyl-diphosphate farnesyltransferase, EC 2.5.1.-, 2.5.1.103, 2.5.1.21, 2.5.1.96
   2 Farnesyl diphosphate <-> diphosphate(3-) + presqualene diphosphate  (intracellular)
   Genes: SaurJH1_2638
   KEGG R00702

Subsystem: Steroid biosynthesis